Glycerophospholipid metabolism in Arabidopsis thaliana
Subsystem of Arabidopsis (sysbiolux/ISB705MetabolicNetworkModeling), a genome-scale metabolic model of Arabidopsis thaliana. It holds 23 reactions and 18 genes.
The model file names no subsystems; reactions are grouped by the subsystem or pathway that their identifiers have in BiGG, VMH, KEGG or MetaCyc, so a group may be only a fragment of its pathway.

1. glycerophosphoryl diester phosphodiesterase family protein
   H2O_x + sn-glycero-3-Phosphocholine => Choline + sn-Glycerol 3-phosphate

2. ATP:choline phosphotransferase
   ATP_x + Choline <=> ADP_p + Choline phosphate

3. CTP:choline-phosphate cytidylyltransferase
   CTP_c + Choline phosphate => CDP-choline + Pyrophosphate_x
   Genes: CCT1

4. diacylglycerol cholinephosphotransferase
   1,2-Diacyl-sn-glycerol + CDP-choline => CMP + Phosphatidylcholine

5. phospholipase D alpha 2 / PLD alpha 2 (PLDALPHA2) (PLD2) / choline phosphatase 2
   H2O_x + Phosphatidylcholine => Choline + Phosphatidate
   Genes: PLDEPSILON or PLDBETA1 or PLDP2 or PLDALPHA1 or PLDGAMMA3 or PLDGAMMA1 or PLDALPHA3

6. phosphatidate cytidylyltransferase / CDP-diglyceride synthetase (CDS1)
   CTP_c + Phosphatidate => CDP-diacylglycerol + Pyrophosphate_x
   Genes: CDS1 or AT4G26770

7. phosphatidylglycerolphosphate synthase (PGS1)
   CDP-diacylglycerol + sn-Glycerol 3-phosphate => CMP + Phosphatidylglycerophosphate
   Genes: PGP1 or PGPS2

8. Phosphatidylglycerophosphate phosphohydrolase
   H2O_x + Phosphatidylglycerophosphate <=> Orthophosphate_p + Phosphatidylglycerol

9. phosphatidylserine synthase 1
   L-Serine_x + Phosphatidylcholine => Choline + Phosphatidylserine

10. phosphatidylserine decarboxylase
   Phosphatidylserine => CO2 + Phosphatidylethanolamine
   Genes: PSD1

11. phospholipase D alpha 2 / PLD alpha 2 (PLDALPHA2) (PLD2) / choline phosphatase 2
   H2O_x + Phosphatidylethanolamine => Ethanolamine + Phosphatidate
   Genes: PLDEPSILON or PLDBETA1 or PLDP2 or PLDALPHA1 or PLDGAMMA3 or PLDGAMMA1 or PLDALPHA3

12. ATP:ethanolamine O-phosphotransferase
   ATP_x + Ethanolamine => ADP_p + Ethanolamine phosphate

13. phosphoethanolamine N-methyltransferase 2, putative (NMT2)
   Ethanolamine phosphate + S-Adenosyl-L-methionine => N-Methylethanolamine phosphate + S-Adenosyl-L-homocysteine

14. phosphoethanolamine N-methyltransferase 2, putative (NMT2)
   N-Methylethanolamine phosphate + S-Adenosyl-L-methionine => Phosphodimethylethanolamine + S-Adenosyl-L-homocysteine

15. phosphoethanolamine N-methyltransferase 2, putative (NMT2)
   Phosphodimethylethanolamine + S-Adenosyl-L-methionine => Choline phosphate + S-Adenosyl-L-homocysteine

16. ethanolamine-phosphate cytidylyltransferase, putative / phosphorylethanolamine transferase, putative / CTP:phosphoethanolamine cytidylyltransferase, putative
   CTP_c + Ethanolamine phosphate => CDP-ethanolamine + Pyrophosphate_x
   Genes: PECT1

17. aminoalcoholphosphotransferase (AAPT1)
   1,2-Diacyl-sn-glycerol + CDP-ethanolamine => CMP + Phosphatidylethanolamine
   Genes: AAPT1

18. phosphatidyl serine synthase family protein
   L-Serine_x + Phosphatidylethanolamine => Ethanolamine + Phosphatidylserine

19. dihydroxyacetone 3-phosphate reductase (dhaprd)
   NAD+_x + sn-Glycerol 3-phosphate <=> Glycerone phosphate_p + H+_x + NADH_x

20. glycerol-3-phosphate dehydrogenase, putative
   FAD + sn-Glycerol 3-phosphate <=> FADH2 + Glycerone phosphate_p
   Genes: SDP6

21. short-chain dehydrogenase/reductase family protein
   Acylglycerone phosphate + H+_x + NADPH => 1-Acyl-sn-glycerol 3-phosphate + NADP+
   Genes: AT5G10050

22. branched chain alpha-keto acid dehydrogenase E2 subunit (din3)
   Acyl-CoA + sn-Glycerol 3-phosphate => 2-Acyl-sn-glycerol 3-phosphate + CoA_x
   Genes: CTF7

23. glycerophosphoryl diester phosphodiesterase family protein
   H2O_x + sn-glycero-3-Phosphoethanolamine => Ethanolamine + sn-Glycerol 3-phosphate